Pathway: Bacterial chemotaxis - Vibrio sp. HB236076
KEGG pathway vih02030
Organism: Vibrio sp. HB236076 (Prokaryotes > Bacteria > other Gammaproteobacteria > Vibrio)
Projected from a reference pathway through KEGG orthologs, so not all of it need apply to this organism.
Only part of this genome's gene assignments is listed here.
Class: Cellular Processes > Cell motility

## Interactions and regulation (reference wiring, genes placed by orthology)
  Key: -> activation, -| inhibition, => induced expression, =| repressed expression, --- binding, -+- dissociation, ..> indirect effect, -/- lost interaction, ... state change.
  the complex of fliN + fliM + fliG ..> pomA
  D-Ribose -> AB0763_12175 [rbsB]

## Genes
  fliG (AB0763_04620): flagellar motor switch protein FliG [K02410]
  fliM (AB0763_04650): flagellar motor switch protein FliM [K02416]
  fliN (AB0763_04655): flagellar motor switch protein FliN [K02417]
  pomA (AB0763_10155): chemotaxis protein MotA [K02556]
  AB0763_03095: methyl-accepting chemotaxis protein [K03406]
  AB0763_06990: methyl-accepting chemotaxis protein [K03406]
  AB0763_10375: methyl-accepting chemotaxis protein [K03406]
  AB0763_12175: substrate-binding domain-containing protein [K10439]
